A KEGG organism pathway
Organism: Candidatus Hoaglandella endobia (Prokaryotes > Bacteria > Enterobacteria > Hoaglandella)
Projected from a reference pathway through KEGG orthologs, so not all of it need apply to this organism.

Reaction sequence 1:
Step 1: Oxaloacetate + Acetyl-CoA => Citrate. Citrate + CoA <=> Acetyl-CoA + H2O + Oxaloacetate (R00351, EC 2.3.3.1). Catalysed by citrate synthase: gltA (TPER_HE00256).
Step 2: Citrate => Isocitrate. Citrate <=> cis-Aconitate + H2O (R01325, EC 4.2.1.3). Catalysed by aconitate hydratase 2 / 2-methylisocitrate dehydratase: acnB (TPER_HE00361). Then: Isocitrate <=> cis-Aconitate + H2O (R01900, EC 4.2.1.3). Catalysed by aconitate hydratase 2 / 2-methylisocitrate dehydratase: acnB. Alternatively: Citrate <=> Isocitrate (R01324, EC 4.2.1.3). Catalysed by aconitate hydratase 2 / 2-methylisocitrate dehydratase: acnB.
Step 3: Isocitrate => 2-Oxoglutarate. Isocitrate + NADP+ <=> Oxalosuccinate + NADPH + H+ (R01899, EC 1.1.1.42). Catalysed by isocitrate dehydrogenase: icd (TPER_HE00433). Then: Oxalosuccinate <=> 2-Oxoglutarate + CO2 (R00268, EC 1.1.1.42). Catalysed by isocitrate dehydrogenase: icd. Alternatively: Isocitrate + NADP+ <=> 2-Oxoglutarate + CO2 + NADPH + H+ (R00267, EC 1.1.1.42). Catalysed by isocitrate dehydrogenase: icd.

Reaction sequence 2 (genes listed for only part of it):
Step 1: Pyruvate => (S)-2-Acetolactate. Reaction R00226. No gene is listed for this step.
Step 2: (S)-2-Acetolactate <=> 3-Hydroxy-3-methyl-2-oxobutanoic acid (R05071, EC 1.1.1.86). Catalysed by ketol-acid reductoisomerase: ilvC (TPER_HE00505).
Step 3: 3-Hydroxy-3-methyl-2-oxobutanoic acid => (R)-2,3-Dihydroxy-3-methylbutanoate. (R)-2,3-Dihydroxy-3-methylbutanoate + NADP+ <=> 3-Hydroxy-3-methyl-2-oxobutanoic acid + NADPH + H+ (R04440, EC 1.1.1.86). Catalysed by ketol-acid reductoisomerase: ilvC.
- Alternative to steps 2-3: (S)-2-Acetolactate => (R)-2,3-Dihydroxy-3-methylbutanoate. (R)-2,3-Dihydroxy-3-methylbutanoate + NADP+ <=> (S)-2-Acetolactate + NADPH + H+ (R04439, EC 1.1.1.86). Catalysed by ketol-acid reductoisomerase: ilvC.
Step 4: (R)-2,3-Dihydroxy-3-methylbutanoate => 3-Methyl-2-oxobutanoic acid. (R)-2,3-Dihydroxy-3-methylbutanoate <=> 3-Methyl-2-oxobutanoic acid + H2O (R04441, EC 4.2.1.9). Catalysed by dihydroxy-acid dehydratase: ilvD (TPER_HE00504).
Step 5: 3-Methyl-2-oxobutanoic acid <=> L-Valine. Reaction R01214. No gene is listed for this step.
Step 6: New starting compound: 2-Oxobutanoate => (S)-2-Aceto-2-hydroxybutanoate. Reaction R08648. No gene is listed for this step.
Step 7: (S)-2-Aceto-2-hydroxybutanoate <=> (R)-3-Hydroxy-3-methyl-2-oxopentanoate (R05069, EC 1.1.1.86). Catalysed by ketol-acid reductoisomerase: ilvC.
Step 8: (R)-3-Hydroxy-3-methyl-2-oxopentanoate => (R)-2,3-Dihydroxy-3-methylpentanoate. (R)-2,3-Dihydroxy-3-methylpentanoate + NADP+ <=> (R)-3-Hydroxy-3-methyl-2-oxopentanoate + NADPH + H+ (R05068, EC 1.1.1.86). Catalysed by ketol-acid reductoisomerase: ilvC.
Step 9: (R)-2,3-Dihydroxy-3-methylpentanoate => (S)-3-Methyl-2-oxopentanoic acid. (R)-2,3-Dihydroxy-3-methylpentanoate <=> (S)-3-Methyl-2-oxopentanoic acid + H2O (R05070, EC 4.2.1.9). Catalysed by dihydroxy-acid dehydratase: ilvD.
Step 10: (S)-3-Methyl-2-oxopentanoic acid <=> L-Isoleucine. Reaction R02199. No gene is listed for this step.

Reaction sequence 3 (genes listed for only part of it):
Step 1: Pyruvate => (R)-2-Methylmalate. Reaction R07399. No gene is listed for this step.
Step 2: (R)-2-Methylmalate => 2-Methylmaleate. (R)-2-Methylmalate <=> 2-Methylmaleate + H2O (R03896, EC 4.2.1.35). Catalysed by 3-isopropylmalate/(R)-2-methylmalate dehydratase large subunit: leuC (TPER_HE00383); 3-isopropylmalate/(R)-2-methylmalate dehydratase small subunit: leuD1 (TPER_HE00384).
Step 3: 2-Methylmaleate => D-erythro-3-Methylmalate. 2-Methylmaleate + H2O <=> D-erythro-3-Methylmalate (R03898, EC 4.2.1.35). Catalysed by 3-isopropylmalate/(R)-2-methylmalate dehydratase large subunit: leuC; 3-isopropylmalate/(R)-2-methylmalate dehydratase small subunit: leuD1.
Step 4: D-erythro-3-Methylmalate => 2-Oxobutanoate. 2-Oxobutanoate + CO2 + NADH + H+ <=> D-erythro-3-Methylmalate + NAD+ (R00994, EC 1.1.1.85). Catalysed by 3-isopropylmalate dehydrogenase: leuB (TPER_HE00382).

Reaction sequence 4 (genes listed for only part of it):
Step 1: 3-Methyl-2-oxobutanoic acid + Acetyl-CoA => alpha-Isopropylmalate. Reaction R01213. No gene is listed for this step.
Step 2: alpha-Isopropylmalate => (2R,3S)-3-Isopropylmalate. alpha-Isopropylmalate <=> 2-Isopropylmaleate + H2O (R03968, EC 4.2.1.33). Catalysed by 3-isopropylmalate/(R)-2-methylmalate dehydratase large subunit: leuC; 3-isopropylmalate/(R)-2-methylmalate dehydratase small subunit: leuD1. Then: (2R,3S)-3-Isopropylmalate <=> 2-Isopropylmaleate + H2O (R04001, EC 4.2.1.33). Catalysed by 3-isopropylmalate/(R)-2-methylmalate dehydratase large subunit: leuC; 3-isopropylmalate/(R)-2-methylmalate dehydratase small subunit: leuD1.
Step 3: (2R,3S)-3-Isopropylmalate => 4-Methyl-2-oxopentanoate. (2R,3S)-3-Isopropylmalate + NAD+ <=> (2S)-2-Isopropyl-3-oxosuccinate + NADH + H+ (R04426, EC 1.1.1.85). Catalysed by 3-isopropylmalate dehydrogenase: leuB. Then: 4-Methyl-2-oxopentanoate + CO2 <=> (2S)-2-Isopropyl-3-oxosuccinate (R01652). Non-enzymatic.

Further reactions:
- 4-Phospho-L-aspartate => L-Aspartate 4-semialdehyde. L-Aspartate 4-semialdehyde + Orthophosphate + NADP+ <=> 4-Phospho-L-aspartate + NADPH + H+ (R02291, EC 1.2.1.11). Catalysed by aspartate-semialdehyde dehydrogenase: asd (TPER_HE00183).
- 2-Oxoglutarate => Succinyl-CoA. 2-Oxoglutarate + CoA + NAD+ <=> Succinyl-CoA + CO2 + NADH + H+ (R08549, EC 1.2.1.105). Catalysed by dihydrolipoyl dehydrogenase: lpdA (TPER_HE00362).
- 2-Oxoadipate => Glutaryl-CoA. 2-Oxoadipate + CoA + NAD+ <=> Glutaryl-CoA + CO2 + NADH + H+ (R01933, EC 1.2.1.-). Catalysed by dihydrolipoyl dehydrogenase: lpdA.
- Pyruvate => Acetyl-CoA. Pyruvate + CoA + NAD+ <=> Acetyl-CoA + CO2 + NADH + H+ (R00209, EC 1.2.1.104). Catalysed by pyruvate dehydrogenase E1 component: aceE (TPER_HE00364); dihydrolipoyl dehydrogenase: lpdA; pyruvate dehydrogenase E2 component (dihydrolipoyllysine-residue acetyltransferase): aceF (TPER_HE00363).
- 3-Methyl-2-oxobutanoic acid => 2-Methylpropanoyl-CoA. 3-Methyl-2-oxobutanoic acid + CoA + NAD+ <=> 2-Methylpropanoyl-CoA + CO2 + NADH + H+ (R01210, EC 1.2.1.25). Catalysed by dihydrolipoyl dehydrogenase: lpdA.
- (S)-3-Methyl-2-oxopentanoic acid => (S)-2-Methylbutanoyl-CoA. (S)-3-Methyl-2-oxopentanoic acid + CoA + NAD+ <=> (S)-2-Methylbutanoyl-CoA + CO2 + NADH + H+ (R03171, EC 1.2.1.25). Catalysed by dihydrolipoyl dehydrogenase: lpdA.
- alpha-Isopropylmalate => (2R,3S)-3-Isopropylmalate. (2R,3S)-3-Isopropylmalate <=> alpha-Isopropylmalate (R10170, EC 4.2.1.33). Catalysed by 3-isopropylmalate/(R)-2-methylmalate dehydratase large subunit: leuC; 3-isopropylmalate/(R)-2-methylmalate dehydratase small subunit: leuD1.
- (2R,3S)-3-Isopropylmalate => 4-Methyl-2-oxopentanoate. (2R,3S)-3-Isopropylmalate + NAD+ <=> 4-Methyl-2-oxopentanoate + CO2 + NADH + H+ (R10052, EC 1.1.1.85). Catalysed by 3-isopropylmalate dehydrogenase: leuB.
- 4-Methyl-2-oxopentanoate => 3-Methylbutanoyl-CoA. 4-Methyl-2-oxopentanoate + CoA + NAD+ <=> 3-Methylbutanoyl-CoA + CO2 + NADH + H+ (R01651, EC 1.2.1.25). Catalysed by dihydrolipoyl dehydrogenase: lpdA.
- 2-(2'-Methylthio)ethylmalic acid <=> 3-(2'-Methylthio)ethylmalic acid (R08620, EC 4.2.1.170). Catalysed by 3-isopropylmalate/(R)-2-methylmalate dehydratase large subunit: leuC.
- 2-(3'-Methylthio)propylmalic acid <=> 3-(3'-Methylthio)propylmalic acid (R08624, EC 4.2.1.170). Catalysed by 3-isopropylmalate/(R)-2-methylmalate dehydratase large subunit: leuC.
- 2-(4'-Methylthio)butylmalic acid <=> 3-(4'-Methylthio)butylmalic acid (R08628, EC 4.2.1.170). Catalysed by 3-isopropylmalate/(R)-2-methylmalate dehydratase large subunit: leuC.
- 2-(5'-Methylthio)pentylmalic acid <=> 3-(5'-Methylthio)pentylmalic acid (R08634, EC 4.2.1.170). Catalysed by 3-isopropylmalate/(R)-2-methylmalate dehydratase large subunit: leuC.
- 2-(6'-Methylthio)hexylmalic acid <=> 3-(6'-Methylthio)hexylmalic acid (R08641, EC 4.2.1.170). Catalysed by 3-isopropylmalate/(R)-2-methylmalate dehydratase large subunit: leuC.
- 2-(7'-Methylthio)heptylmalic acid <=> 3-(7'-Methylthio)heptylmalic acid (R08645, EC 4.2.1.170). Catalysed by 3-isopropylmalate/(R)-2-methylmalate dehydratase large subunit: leuC.

Name of this pathway: 2-Oxocarboxylic acid metabolism - Candidatus Hoaglandella endobia
KEGG pathway hed01210
Class: Pathway map

Modules complete in this genome:
- Citrate cycle, first carbon oxidation, oxaloacetate => 2-oxoglutarate (M00010)
- Pyruvate oxidation, pyruvate => acetyl-CoA (M00307)
